One subsystem of Published model iBT721_fixed, a genome-scale metabolic model of Lactiplantibacillus plantarum WCFS1: 18 reactions and 35 genes.
The model file names no subsystems; reactions are grouped by the subsystem or pathway that their identifiers have in BiGG, VMH, KEGG or MetaCyc, so a group may be only a fragment of its pathway.

reaction | equation | compartment | EC | gene rule | PMID
aldehyde dehydrogenase D glyceraldehyde NAD | D-Glyceraldehyde + H2O + Nicotinamide adenine dinucleotide => (R)-Glycerate + 2 proton + Nicotinamide adenine dinucleotide - reduced | cytosol | - | lp_0047 | -
L lactate dehydrogenase | L-Lactate + Nicotinamide adenine dinucleotide <=> proton + Nicotinamide adenine dinucleotide - reduced + pyruvate | cytosol | 1.1.1.27 | lp_1101 or lp_0537 | -
pyruvate dehydrogenase | Coenzyme A + Nicotinamide adenine dinucleotide + pyruvate => Acetyl-CoA + CO2 + Nicotinamide adenine dinucleotide - reduced | cytosol | 1.2.1, 1.2.1.51, 1.2.4.1 | (lp_2153 and lp_2154) and lp_2152 and lp_2151 | -
phosphoenolpyruvate synthase | ATP(4-) + H2O + pyruvate => AMP + 2 proton + Phosphoenolpyruvate + hydrogenphosphate | cytosol | 2.7.9.2 | lp_1912 | -
enolase | D-Glycerate 2-phosphate <=> H2O + Phosphoenolpyruvate | cytosol | 4.2.1.11 | lp_0792 or lp_1920 | -
pyruvate kinase | ADP + proton + Phosphoenolpyruvate => ATP(4-) + pyruvate | cytosol | 2.7.1.40 | lp_1897 | -
glucose 1 phosphate adenylyltransferase | ATP(4-) + D-Glucose 1-phosphate + proton => ADPglucose + Diphosphate | cytosol | 2.7.7.27 | lp_0021 and lp_0022 | -
glycogen synthase ADPGlc | ADPglucose => ADP + Glycogen + proton | cytosol | 2.4.1.21 | lp_0023 and lp_0020 | -
glycogen phosphorylase | Glycogen + hydrogenphosphate => D-Glucose 1-phosphate | cytosol | - | lp_0025 and lp_0024 | -
hexokinase D glucoseATP | ATP(4-) + D-Glucose => ADP + D-Glucose 6-phosphate + proton | cytosol | 2.7.1.1, 2.7.1.2 | lp_1573 | -
glucose 6 phosphate isomerase | D-Glucose 6-phosphate <=> D-Fructose 6-phosphate | cytosol | 5.3.1.9 | lp_2502 | -
fructose 6 phosphate aldolase | D-Fructose 6-phosphate <=> Dihydroxyacetone + Glyceraldehyde 3-phosphate | cytosol | 4.1.2 | lp_2600 or lp_3617 | -
fructose bisphosphate aldolase | D-Fructose 1,6-bisphosphate <=> Dihydroxyacetone phosphate + Glyceraldehyde 3-phosphate | cytosol | 4.1.2.13 | lp_0330 | -
triose phosphate isomerase | Dihydroxyacetone phosphate <=> Glyceraldehyde 3-phosphate | cytosol | 5.3.1.1 | lp_0791 | -
glyceraldehyde 3 phosphate dehydrogenase NAD | Glyceraldehyde 3-phosphate + Nicotinamide adenine dinucleotide + hydrogenphosphate <=> 3-Phospho-D-glyceroyl phosphate + proton + Nicotinamide adenine dinucleotide - reduced | cytosol | 1.2.1.12, 1.2.1.59 | lp_0789 | -
phosphoglycerate kinase | 3-Phospho-D-glyceroyl phosphate + ADP <=> 3-Phospho-D-glycerate + ATP(4-) | cytosol | 2.7.2.3 | lp_0790 | -
phosphoglycerate mutase | 3-Phospho-D-glycerate <=> D-Glycerate 2-phosphate | cytosol | 5.4.2.1, 5.4.2.11, 5.4.2.12 | lp_0205 or lp_0900 or lp_0901 or lp_1785 or lp_2170 or lp_2785 or lp_2868 or lp_3170 or lp_0597 | -
phosphofructokinase | ATP(4-) + D-Fructose 6-phosphate => ADP + D-Fructose 1,6-bisphosphate + proton | cytosol | 2.7.1.11 | lp_1898 | -

Genes: lp_0047, lp_0792, lp_1920, lp_2600, lp_3617, lp_0330, lp_0789, lp_0025, lp_0024, lp_0023, lp_0020, lp_0021, lp_0022, lp_1573, lp_1101, lp_0537, lp_2153, lp_2154, lp_2152, lp_2151, lp_1898, lp_2502, lp_0790, lp_0205, lp_0900, lp_0901, lp_1785, lp_2170, lp_2785, lp_2868, lp_3170, lp_0597, lp_1912, lp_1897, lp_0791

Subsystem: Glycolysis / Gluconeogenesis